Mycobacterium_SEED_model (GalanVE/MeIA_2025_Bioinformatica): Dioxin degradation
Organism: an organism or community that the file does not name
3 reactions and 4 genes.
The model file names no subsystems; reactions are grouped by the subsystem or pathway that their identifiers have in BiGG, VMH, KEGG or MetaCyc, so a group may be only a fragment of its pathway.

- NADH + O2 + 2 H+ + SALC => H2O + NAD + CO2 + Catechol in the cytosol_0. salicylate NADH oxygen oxidoreductase 1 hydroxylating decarboxylating (EC 1.14.13.1), encoded by fig|6666666.1447716.peg.2278 or fig|6666666.1447716.peg.1621 or fig|6666666.1447716.peg.3387.
- O2 + 3-Phenylcatechol <=> H+ + 2,6-Dioxo-6-phenylhexa-3-enoate in the cytosol_0. Biphenyl-2,3-diol:oxygen 1,2-oxidoreductase (decyclizing) (EC 1.13.11.39), encoded by fig|6666666.1447716.peg.4434.
- O2 + 2,3-Dihydroxy-4'-chlorobiphenyl <=> H+ + 2-Hydroxy-6-oxo-6-(4'-chlorophenyl)-hexa-2,4-dienoate in the cytosol_0. 2 3 Dihydroxy 4 chlorobiphenyl oxygen 1 2 oxidoreductase decyclizing (EC 1.13.11.39), encoded by fig|6666666.1447716.peg.4434.

Genes: fig|6666666.1447716.peg.2278, fig|6666666.1447716.peg.1621, fig|6666666.1447716.peg.3387, fig|6666666.1447716.peg.4434